Organism: Rattus norvegicus
Category: Metabolite Pathway / Metabolic
Propagated by homology from SMP0025211

## Summary
A triglyceride (TG, triacylglycerol, TAG, or triacylglyceride) is an ester derived from glycerol and three fatty acids. Triglycerides are the main constituents of body fat in humans and other animals, as well as vegetable fat. They are also present in the blood to enable the bidirectional transference of adipose fat and blood glucose from the liver, and are a major component of human skin oils. (Wikipedia) De novo biosynthesis of triglycerides is also known as the phosphatidic acid pathway, and it is mainly associated with the liver and adipose tissue. All membrane-localized enzymes are coloured dark green in the image. First, dihydroxyacetone phosphate (or glycerone phosphate) from glycolysis is used by the cytosolic enzyme glycerol-3-phosphate dehydrogenase [NAD(+)] to synthesize sn-glycerol 3-phosphate. Second, the mitochondrial outer membrane enzyme glycerol-3-phosphate acyltransferase esterifies an acyl-group to the sn-1 position of sn-glycerol 3-phosphate to form 1-acyl-sn-glycerol 3-phosphate (lysophosphatidic acid or LPA). The next three steps are localized to the endoplasmic reticulum membrane. The enzyme 1-acyl-sn-glycerol-3-phosphate acyltransferase converts LPA into phosphatidic acid (1,2-diacyl-sn-glycerol 3-phosphate) by esterifying an acyl-group to the sn-2 position of the glycerol backbone. Next, magnesium-dependent phosphatidate phosphatase catalyzes the conversion of phosphatidic acid into diacylglycerol. Last, the enzyme diacylglycerol O-acyltransferase synthesizes triacylglycerol from diacylglycerol and a fatty acyl-CoA.

## Reactions among these elements
1. Dihydroxyacetone phosphate + NADH => Glycerol 3-phosphate + NAD; catalyst: Glycerol-3-phosphate dehydrogenase [NAD(+)], cytoplasmic
2. Docosadienoyl-CoA + Glycerol 3-phosphate => Coenzyme A + LysoPA(22:2(13Z,16Z)/0:0); catalyst: Glycerol-3-phosphate acyltransferase (Gpat2)
3. LysoPA(22:2(13Z,16Z)/0:0) + Docosahexaenoyl-CoA => Coenzyme A + PA(22:2(13Z,16Z)/22:6(4Z,7Z,10Z,13Z,16Z,19Z)); catalyst: 1-Acyl-sn-glycerol-3-phosphate acyltransferase
4. PA(22:2(13Z,16Z)/22:6(4Z,7Z,10Z,13Z,16Z,19Z)) + Water => DG(22:2(13Z,16Z)/22:6(4Z,7Z,10Z,13Z,16Z,19Z)/0:0) + Phosphate; catalyst: Phosphatidate phosphatase
5. DG(22:2(13Z,16Z)/22:6(4Z,7Z,10Z,13Z,16Z,19Z)/0:0) + Adrenoyl-CoA => TG(22:2(13Z,16Z)/22:6(4Z,7Z,10Z,13Z,16Z,19Z)/22:4(7Z,10Z,13Z,16Z)) + Coenzyme A; catalyst: Diacylglycerol O-acyltransferase

## Proteins
Glycerol-3-phosphate dehydrogenase [NAD(+)], cytoplasmic (Gpd1, Q5I0F4)

## Metabolites
Adrenoyl-CoA; Coenzyme A; DG(22:2(13Z,16Z)/22:6(4Z,7Z,10Z,13Z,16Z,19Z)/0:0); Dihydroxyacetone phosphate; Docosadienoyl-CoA; Docosahexaenoyl-CoA; Glycerol 3-phosphate; Hydrogen Ion; LysoPA(22:2(13Z,16Z)/0:0); NAD; NADH; PA(22:2(13Z,16Z)/22:6(4Z,7Z,10Z,13Z,16Z,19Z)); Phosphate; TG(22:2(13Z,16Z)/22:6(4Z,7Z,10Z,13Z,16Z,19Z)/22:4(7Z,10Z,13Z,16Z)); Water

## References
PMID 15057822, PMID 22673903

Pathway: De Novo Triacylglycerol Biosynthesis TG(22:2(13Z,16Z)/22:6(4Z,7Z,10Z,13Z,16Z,19Z)/22:4(7Z,10Z,13Z,16Z)) (SMP0173744)